Porphyrin and chlorophyll metabolism in an organism or community that the file does not name
Subsystem of GEM_ADVE_OB3b (junwony/OB3b_GEM), a genome-scale metabolic model of an organism or community that the file does not name. It holds 41 reactions and 28 genes.
The model file names no subsystems; reactions are grouped by the subsystem or pathway that their identifiers have in BiGG, VMH, KEGG or MetaCyc, so a group may be only a fragment of its pathway.

1. Uroporphyrinogen I carboxy-lyase (rxn03384_c0), EC 4.1.1.37
   4 H+ + UroporphyrinogenI ⇌ 4 CO2 + CoproporphyrinogenI  (cytosol)
   Genes: ADVE02_v2_12446

2. S-Adenosyl-L-methionine:precorrin-4 C20-methyltransferase (rxn02775_c0), EC 2.1.1.130
   S-Adenosyl-L-methionine + Precorrin 2 ⇌ S-Adenosyl-homocysteine + H+ + Precorrin 3A  (cytosol)
   Genes: ADVE02_v2_13114

3. Precorrin 5 <=> Precorrin 6X (rxn03534_c0), EC 2.1.1.152
   H2O + S-Adenosyl-L-methionine + Precorrin 5 ⇌ S-Adenosyl-homocysteine + Acetate + 2 H+ + Precorrin 6A  (cytosol)
   Genes: ADVE02_v2_13107

4. cobalt-precorrin-4 methyltransferase (rxn04048_c0), EC 2.1.1.133
   S-Adenosyl-L-methionine + Cobalt-precorrin 4 ⇌ S-Adenosyl-homocysteine + H+ + Cobalt-precorrin 5  (cytosol)
   Genes: ADVE02_v2_13109

5. S-adenosyl-L-methionine:precorrin-4 C11 methyltransferase (rxn03514_c0), EC 2.1.1.133
   S-Adenosyl-L-methionine + Precorrin 4 ⇌ S-Adenosyl-homocysteine + H+ + Precorrin 5  (cytosol)
   Genes: ADVE02_v2_13109

6. S-Adenosyl-L-methionine:precorrin-3B C17-methyltransferase (rxn03513_c0), EC 2.1.1.131
   S-Adenosyl-L-methionine + Precorrin 3B ⇌ S-Adenosyl-homocysteine + 2 H+ + Precorrin 4  (cytosol)
   Genes: ADVE02_v2_13113

7. precorrin-3B C17-methyltransferase (rxn04047_c0), EC 2.1.1.131
   S-Adenosyl-L-methionine + Cobalt-precorrin 3 ⇌ S-Adenosyl-homocysteine + Cobalt-precorrin 4  (cytosol)
   Genes: ADVE02_v2_13113

8. S-Adenosyl-L-methionine:1-precorrin-6Y C5,15-methyltransferase (C-12-decarboxylating) (rxn03491_c0), EC 2.1.1.132
   2 S-Adenosyl-L-methionine + Precorrin 6B ⇌ CO2 + 2 S-Adenosyl-homocysteine + 2 H+ + Precorrin 8  (cytosol)
   Genes: ADVE02_v2_13111

9. Precorrin 8X 11,12-methylmutase (rxn03512_c0), EC 5.4.99.61, 5.4.1.2
   3 H+ + Precorrin 8 ⇌ Hydrogenobyrinate  (cytosol)
   Genes: ADVE02_v2_13115

10. rxn06887 (rxn06887_c0), EC 6.3.5.9
   2 H2O + 2 ATP + 2 L-Glutamine + Hydrogenobyrinate ⇌ 2 ADP + 2 Phosphate + 2 L-Glutamate + 2 H+ + Hydrogenobyrinate diamide  (cytosol)
   Genes: ADVE02_v2_13108

11. L-Glutamate:tRNA(Glu) ligase (AMP-forming) (rxn06937_c0), EC 6.1.1.24, 6.1.1.17
   ATP + L-Glutamate + tRNA-Glu → PPi + AMP + H+ + L-Glutamyl-tRNA-Glu  (cytosol)
   Genes: ADVE02_v2_14176

12. adenosylcobyric acid synthase (glutamine-hydrolysing) (rxn03540_c0), EC 6.3.5.10
   4 H2O + 4 ATP + 4 L-Glutamine + Adenosyl cobyrinate diamide ⇌ 4 ADP + 4 Phosphate + 4 L-Glutamate + 4 H+ + Adenosylcobyric acid  (cytosol)
   Genes: ADVE02_v2_10146

13. adenosylcobyric acid:(R)-1-aminopropan-2-yl phosphate ligase (rxn04384_c0), EC 6.3.1.10
   ATP + (R)-1-Aminopropan-2-yl phosphate + Adenosylcobyric acid ⇌ ADP + Phosphate + H+ + Adenosyl cobinamide phosphate  (cytosol)
   Genes: ADVE02_v2_10145

14. Adenosyl cobinamide kinase (rxn03536_c0), EC 2.7.1.156
   ATP + Adenosyl cobinamide ⇌ ADP + H+ + Adenosyl cobinamide phosphate  (cytosol)
   Genes: ADVE02_v2_10143

15. Adenosyl cobinamide phosphate guanyltransferase (rxn03537_c0), EC 2.7.7.62
   GTP + Adenosyl cobinamide phosphate ⇌ PPi + H+ + Adenosylcobinamide-GDP  (cytosol)
   Genes: ADVE02_v2_10143

16. Adenosylcobalamin 5'-phosphate synthase (rxn03538_c0), EC 2.7.8.26
   alpha-Ribazole + Adenosylcobinamide-GDP ⇌ H+ + GMP + Calomide  (cytosol)
   Genes: ADVE02_v2_13272

17. rxn04413 (rxn04413_c0), EC 2.7.1.156
   GTP + Adenosyl cobinamide ⇌ GDP + H+ + Adenosyl cobinamide phosphate  (cytosol)
   Genes: ADVE02_v2_10143

18. adenosylcobyric acid:(R)-1-aminopropan-2-ol ligase (ADP-forming) (rxn05054_c0), EC 6.3.1.10
   ATP + 1-Aminopropan-2-ol + Adenosylcobyric acid ⇌ ADP + Phosphate + H+ + Adenosyl cobinamide  (cytosol)
   Genes: ADVE02_v2_10145

19. ATP:cobinamide Cobeta-adenosyltransferase (rxn05029_c0), EC 2.5.1.17
   ATP + H+ + Cobinamide ⇌ Triphosphate + Adenosyl cobinamide  (cytosol)
   Genes: ADVE02_v2_11365

20. ATP:cob(I)yrinic acid-a,c-diamide Cobeta-adenosyltransferase (rxn03535_c0), EC 2.5.1.17
   ATP + H+ + Cob(I)yrinate diamide ⇌ Triphosphate + Adenosyl cobyrinate diamide  (cytosol)
   Genes: ADVE02_v2_11365

21. hydrogenobyrinic-acid-a,c-diamide:cobalt cobalt-ligase (ADP-forming) (rxn10476_c0), EC 6.6.1.2
   H2O + ATP + Co2+ + Hydrogenobyrinate diamide ⇌ ADP + Phosphate + 2 H+ + Cob(II)yrinate diamide  (cytosol)
   Genes: ADVE02_v2_13238 or ADVE02_v2_12989

22. cob(II)yrinic acid-a,c-diamide:FMN oxidoreductase (rxn11650_c0), EC 1.16.8.1
   FMNH2 + 2 Cob(II)yrinate diamide ⇌ FMN + 3 H+ + 2 Cob(I)yrinate diamide  (cytosol)
   Genes: ADVE02_v2_10278

23. precorrin-6Y:NADP+ oxidoreductase (rxn03492_c0), EC 1.3.1.54
   NADPH + H+ + Precorrin 6A ⇌ Precorrin 6B + NADP  (cytosol)
   Genes: ADVE02_v2_13112

24. 5-aminolevulinate hydro-lyase (adding 5-aminolevulinate and cyclizing; porphobilinogen-forming) (rxn00029_c0), EC 4.2.1.24
   2 5-Aminolevulinate → 2 H2O + H+ + Porphobilinogen  (cytosol)
   Genes: ADVE02_v2_10419

25. porphobilinogen:(4-[2-carboxyethyl]-3-[carboxymethyl]pyrrol-2-yl)methyltransferase (hydrolysing) (rxn00060_c0), EC 4.3.1.8, 2.5.1.61
   H2O + 4 Porphobilinogen → 4 NH3 + Hydroxymethylbilane  (cytosol)
   Genes: ADVE02_v2_13790

26. Hydroxymethylbilane hydro-lyase(cyclizing) (rxn02264_c0), EC 4.2.1.75
   Hydroxymethylbilane ⇌ H2O + UroporphyrinogenIII  (cytosol)
   Genes: ADVE02_v2_13791

27. Uroporphyrinogen-III carboxy-lyase (rxn02288_c0), EC 4.1.1.37
   4 H+ + UroporphyrinogenIII ⇌ 4 CO2 + CoproporphyrinogenIII  (cytosol)
   Genes: ADVE02_v2_12446

28. coproporphyrinogen-III:S-adenosyl-L-methionine oxidoreductase(decarboxylating) (rxn04704_c0), EC 1.3.99.22, 1.3.98.3
   2 S-Adenosyl-L-methionine + CoproporphyrinogenIII ⇌ 2 CO2 + 2 L-Methionine + ProtoporphyrinogenIX + 2 5'-Deoxyadenosine  (cytosol)
   Genes: ADVE02_v2_13842

29. Protoporphyrinogen-IX:oxygen oxidoreductase (rxn02304_c0), EC 1.3.3.4
   3 O2 + 2 ProtoporphyrinogenIX → 2 Protoporphyrin + 6 H2O  (cytosol)

30. protoheme ferro-lyase (protoporphyrin-forming) (rxn00224_c0), EC 4.99.1.1
   Protoporphyrin + Fe2+ ⇌ Heme + 2 H+  (cytosol)
   Genes: ADVE02_v2_12290

31. protoheme IX farnesyltransferase (rxn08707_c0), EC 2.5.1.-
   H2O + Heme + Farnesyldiphosphate ⇌ PPi + H+ + hemeO  (cytosol)
   Genes: ADVE02_v2_13024

32. Coproporphyrinogen:oxygen oxidoreductase(decarboxylating) (rxn02303_c0), EC 1.3.3.3
   2 H+ + CoproporphyrinogenIII + O2 → ProtoporphyrinogenIX + 2 H2O + 2 CO2  (cytosol)

33. precorrin-8X methylmutase (rxn04052_c0), EC 5.4.99.60, 5.4.1.2
   2 H+ + Cobalt-precorrin 8 ⇌ Cobyrinate  (cytosol)
   Genes: ADVE02_v2_13115

34. Nicotinate-nucleotide:dimethylbenzimidazole phospho-D-ribosyltransferase (rxn02897_c0), EC 2.4.2.21
   Nicotinate ribonucleotide + Dimethylbenzimidazole ⇌ H+ + Niacin + alpha-Ribazole 5'-phosphate  (cytosol)
   Genes: ADVE02_v2_10147

35. alpha-ribazole 5-phosphate phosphatase (rxn03150_c0), EC 3.1.3.73
   alpha-Ribazole 5'-phosphate + H2O → Phosphate + alpha-Ribazole  (cytosol)

36. S-Adenosyl-L-methionine:uroporphyrin-III C-methyltransferase (rxn02056_c0), EC 4.99.1.4
   2 H+ + Siroheme ⇌ Sirohydrochlorin + Fe2+  (cytosol)
   Genes: ADVE02_v2_10667

37. Fe(II):oxygen oxidoreductase (rxn00056_c0), EC 1.16.3.1
   O2 + 4 H+ + 4 Fe2+ ⇌ 2 H2O + 4 fe3  (cytosol)
   Genes: ADVE02_v2_11041

38. S-Adenosyl-L-methionine:uroporphyrin-III C-methyltransferase (rxn02774_c0), EC 1.3.1.76
   NAD + Precorrin 2 → 2 H+ + NADH + Sirohydrochlorin  (cytosol)

39. cob(I)alamin:NAD+ oxidoreductase (rxn00074_c0), EC 1.16.1.4
   NADH + 2 Vitamin B12r → NAD + 2 Cbl + H+  (cytosol)

40. ATP:L-threonine O-phosphotransferase (rxn04386_c0), EC 2.7.1.-, 2.7.1.177
   ATP + L-Threonine → ADP + H+ + L-Threonine phosphate  (cytosol)

41. L-threonine-O-3-phosphate carboxy-lyase (rxn04385_c0), EC 4.1.1.81
   H+ + L-Threonine phosphate → CO2 + (R)-1-Aminopropan-2-yl phosphate  (cytosol)
   Genes: ADVE02_v2_10144

Genes: ADVE02_v2_13107, ADVE02_v2_12446, ADVE02_v2_13109, ADVE02_v2_10145, ADVE02_v2_13114, ADVE02_v2_13790, ADVE02_v2_13791, ADVE02_v2_11365, ADVE02_v2_14176, ADVE02_v2_10419, ADVE02_v2_10144, ADVE02_v2_10143, ADVE02_v2_10146, ADVE02_v2_13115, ADVE02_v2_13842, ADVE02_v2_13024, ADVE02_v2_13238, ADVE02_v2_12989, ADVE02_v2_10278, ADVE02_v2_13272, ADVE02_v2_13113, ADVE02_v2_11041, ADVE02_v2_10147, ADVE02_v2_10667, ADVE02_v2_12290, ADVE02_v2_13112, ADVE02_v2_13111, ADVE02_v2_13108